One subsystem of AGORA2 Escherichia coli EC1737, a genome-scale metabolic model of Escherichia coli EC1737, version 2.01: 12 reactions and 7 genes.

- N-Acetyl-D-galactosaminyl-1,4-beta-N-acetylneuraminyl-2,3-alpha-D- galactosyl-1,4-beta-D-glucosylceramide + H2O ⇌ N-acetylneuraminate + GA2 in the cytosol. N-Acetyl-D-galactosaminyl-(N-acetylneuraminyl)-D-galactosyl-D-glucosylceramide Hydrolase, encoded by WP_000871478.1.
- beta-D-Galactosyl-1,4-beta-D-glucosylceramide + N-acetylneuraminate ⇌ alpha-N-acetylneuraminosyl-(2->3)-beta-D-galactosyl-(1->4)-beta-D-glucosylceramide(1-) + H2O in the cytosol. (N-Acetylneuraminyl)-D-galactosyl-D-glucosylceramide hydrolase, encoded by WP_000871478.1.
- beta-D-Galactosyl-1,4-beta-D-glucosylceramide + H2O ⇌ D-Galactose + D-glucosyl-N-acylsphingosine in the cytosol. beta-D-Galactosyl-1,4-beta-D-glucosylceramide galactohydrolase, encoded by WP_000177947.1 or BD82_RS01945.
- beta-D-Galactosyl-1,4-beta-D-glucosylceramide + H2O ⇌ beta D-Galactose + D-glucosyl-N-acylsphingosine in the cytosol. beta-D-Galactosyl-1,4-beta-D-glucosylceramide galactohydrolase, encoded by WP_000177947.1 or BD82_RS01945.
- ceramide 1-phosphate(2-) + H2O → N-acylsphingosine + phosphate in the cytosol. Phosphatidate Phosphatase (EC 3.1.3.4), encoded by WP_001302045.1.
- N-acylsphingosine + Phosphatidylcholine → diglyceride + sphingomyelin betaine in the cytosol. Sphingomyelin Synthase (Homo Sapiens), encoded by WP_000461646.1.
- H2O + sphingomyelin betaine → choline phosphate(1-) + N-acylsphingosine + H+ in the cytosol. Sphingomyelin Phosphodiesterase (EC 3.1.4.12), encoded by BD82_RS16435.
- Phosphodimethylethanolamine + S-Adenosyl-L-methionine ⇌ S-Adenosyl-L-homocysteine + choline phosphate(1-) in the cytosol. S-Adenosyl-L-Methionine:Phosphodimethylethanolamine N-Methyltransferase (EC 2.1.1.103), encoded by WP_000139121.1.
- N-methylethanolaminium phosphate(1-) + S-Adenosyl-L-methionine ⇌ Phosphodimethylethanolamine + S-Adenosyl-L-homocysteine + 2 H+ in the cytosol. S-Adenosyl-L-Methionine:Methylethanolamine Phosphate N-Methyltransferase (EC 2.1.1.103), encoded by WP_000139121.1.
- H2O + sphingosine 1-phosphate(1-) → phosphate + sphingosine(1+) in the cytosol. Phosphatidate Phosphatase (EC 3.1.3.4), encoded by WP_001302045.1.
- N-acetylneuraminosyl-D-galactosyl-N-acetyl-D-galactosaminyl-(N-acetylneuraminosyl)-D-galactosyl-D-glucosylceramide dianion + H2O → N-acetylneuraminate + ganglioside GM1 in the cytosol. Sialidase, Cytosol (Neu2), encoded by WP_000871478.1.
- H2O + (2S,3R)-2-azaniumyl-3-hydroxyoctadecyl phosphate → phosphate + sphinganine(1+) in the cytosol. 3-Sn-Phosphatidate Phosphohydrolase Sphingolipid Metabolism (EC 3.1.3.4), encoded by WP_001302045.1.

Subsystem: Sphingolipid metabolism